Exchange/demand reaction in an organism or community that the file does not name
Subsystem of BC07_35 (blhansen/GEM_method_review), a genome-scale metabolic model of an organism or community that the file does not name. It holds 74 reactions.
The model file names no subsystems; reactions are grouped by the subsystem or pathway that their identifiers have in BiGG, VMH, KEGG or MetaCyc, so a group may be only a fragment of its pathway.

Boundary reactions, extracellular space, both ways: gamma-aminobutyric acid; L-arabinitol; acetate; acetoacetate; acetaldehyde; Acetone; adenosine; 2-oxoglutarate(2-); L-alanine; L-argininium(1+); L-asparagine; L-aspartate(1-); butyrate; choline; citrate(3-); carbon dioxide; (R)-carnitine; L-cysteine; cytidine; 2-deoxy-D-ribose; ethanol; folic acid; formate; D-fructose; D-galactose; glycocholate; L-glutamine; L-glutamate(1-); glycine; glycerol; glycogen, structure 2 (glycogenin-1,6-{7[1,4-Glc], 4[1,4-Glc]}); glycogen, structure 4 (glycogenin-1,6-{2[1,4-Glc], [1,4-Glc]}); glutathionate(1-); proton; water; hydrogen peroxide; hyaluronic acid; hydrogencarbonate; palmitate; histaminium; (S)-lactate; linoleate; alpha-linolenate; gamma-linolenate; ammonium; dioxygen; stearate; oleate; ornithine; oxalate(2-); hydrogenphosphate; propionate; L-proline; pyruvate; D-ribose; L-serine; sulfate; starch, structure 1 (1,6-{7[1,4-Glc], 4[1,4-Glc]}); starch, structure 2 (1,6-{2[1,4-Glc], [1,4-Glc]}); succinate(2-); (6S)-5,6,7,8-tetrahydrofolate(2-); L-threonine; thymine; thymidine; myristate; uridine; xylitol; 1,4-butanediammonium; spermidine(3+); hydrogensulfite; cyanate; (S)-malate(2-); fumarate(2-); sn-glycerol 3-phosphate(2-).